One subsystem of KBase model GCF_000008545.1, a genome-scale metabolic model of Thermotoga maritima MSB8: 20 reactions and 4 genes.
The model file names no subsystems; reactions are grouped by the subsystem or pathway that their identifiers have in BiGG, VMH, KEGG or MetaCyc, so a group may be only a fragment of its pathway.

1. ATP:cob(I)yrinic acid-a,c-diamide Cobeta-adenosyltransferase, EC 2.5.1.17
   ATP + H+ + Cob(I)yrinate diamide <-> Triphosphate + Adenosyl cobyrinate diamide  (cytosol)
   Genes: TM1465

2. ATP:cobinamide Cobeta-adenosyltransferase, EC 2.5.1.17
   ATP + H+ + Cobinamide <-> Triphosphate + Adenosyl cobinamide  (cytosol)
   Genes: TM1465

3. Adenosyl cobinamide kinase, EC 2.7.1.156
   ATP + Adenosyl cobinamide -> ADP + H+ + Adenosyl cobinamide phosphate  (cytosol)

4. Adenosyl cobinamide phosphate guanyltransferase, EC 2.7.7.62
   GTP + Adenosyl cobinamide phosphate -> PPi + H+ + Adenosylcobinamide-GDP  (cytosol)

5. Adenosylcobalamin 5'-phosphate synthase, EC 2.7.8.26
   alpha-Ribazole + Adenosylcobinamide-GDP -> H+ + GMP + Calomide  (cytosol)

6. Nicotinate-nucleotide:dimethylbenzimidazole phospho-D-ribosyltransferase, EC 2.4.2.21
   Nicotinate ribonucleotide + Dimethylbenzimidazole -> H+ + Niacin + alpha-Ribazole 5'-phosphate  (cytosol)

7. alpha-ribazole 5-phosphate phosphatase, EC 3.1.3.73
   H2O + alpha-Ribazole 5'-phosphate -> Phosphate + alpha-Ribazole  (cytosol)

8. L-Glutamate:tRNA(Glu) ligase (AMP-forming), EC 6.1.1.17, 6.1.1.24
   ATP + L-Glutamate + tRNA-Glu -> PPi + AMP + H+ + L-Glutamyl-tRNA-Glu  (cytosol)
   Genes: TM1875 and TM1351

9. L-glutamate-semialdehyde: NADP+ oxidoreductase(L-glutamyl-tRNA(Glu)-forming), EC 1.2.1.70
   NADPH + H+ + L-Glutamyl-tRNA-Glu -> NADP + L-Glutamate1-semialdehyde + tRNA-Glu  (cytosol)

10. (S)-4-Amino-5-oxopentanoate 4,5-aminomutase, EC 5.4.3.8
   L-Glutamate1-semialdehyde -> 5-Aminolevulinate  (cytosol)

11. 5-aminolevulinate hydro-lyase (adding 5-aminolevulinate and cyclizing; porphobilinogen-forming), EC 4.2.1.24
   2 5-Aminolevulinate -> 2 H2O + H+ + Porphobilinogen  (cytosol)

12. porphobilinogen:(4-[2-carboxyethyl]-3-[carboxymethyl]pyrrol-2-yl)methyltransferase (hydrolysing), EC 2.5.1.61, 4.3.1.8
   H2O + 4 Porphobilinogen -> 4 NH3 + Hydroxymethylbilane  (cytosol)

13. Hydroxymethylbilane hydro-lyase(cyclizing), EC 4.2.1.75
   Hydroxymethylbilane -> H2O + UroporphyrinogenIII  (cytosol)

14. S-Adenosyl-L-methionine:uroporphyrin-III C-methyltransferase, EC 2.1.1.107
   2 S-Adenosyl-L-methionine + UroporphyrinogenIII -> 2 S-Adenosyl-homocysteine + H+ + Precorrin 2  (cytosol)

15. S-Adenosyl-L-methionine:uroporphyrin-III C-methyltransferase, EC 1.3.1.76
   NAD + Precorrin 2 -> NADH + 2 H+ + Sirohydrochlorin  (cytosol)

16. S-Adenosyl-L-methionine:uroporphyrin-III C-methyltransferase, EC 4.99.1.4
   Sirohydrochlorin + Fe2+ -> 2 H+ + Siroheme  (cytosol)

17. Uroporphyrinogen-III carboxy-lyase, EC 4.1.1.37
   4 H+ + UroporphyrinogenIII -> 4 CO2 + CoproporphyrinogenIII  (cytosol)

18. Coproporphyrinogen:oxygen oxidoreductase(decarboxylating), EC 1.3.3.3
   O2 + 2 H+ + CoproporphyrinogenIII <-> 2 H2O + 2 CO2 + ProtoporphyrinogenIX  (cytosol)
   Genes: TM1166

19. Protoporphyrinogen-IX:oxygen oxidoreductase, EC 1.3.3.4
   3 O2 + 2 ProtoporphyrinogenIX -> 6 H2O + 2 Protoporphyrin  (cytosol)

20. protoheme ferro-lyase (protoporphyrin-forming), EC 4.99.1.1
   Protoporphyrin + Fe2+ -> Heme + 2 H+  (cytosol)

Subsystem: Porphyrin and chlorophyll metabolism